Transport, extracellular in Staphylococcus pasteuri SP1
Subsystem of AGORA 1.03 Staphylococcus pasteuri SP1, a genome-scale metabolic model of Staphylococcus pasteuri SP1. It holds 167 reactions and 136 genes.

1. 1,2 diacylglycerol transport (extracellular to cytoplasm, n-C18:0)
   1,2-Diacyl-sn-glycerol (dioctadecanoyl, n-C18:0) [extracellular space] -> 1,2-Diacyl-sn-glycerol (dioctadecanoyl, n-C18:0) [cytosol]

2. 3-Methyl-2-oxopentanoate transport via proton symport reversible
   3-methyl-2-oxopentanoate [extracellular space] + H+ [extracellular space] <-> 3-methyl-2-oxopentanoate [cytosol] + H+ [cytosol]

3. 4-aminobenzoic acid transport via proton symport
   4-Aminobenzoate [extracellular space] + H+ [extracellular space] -> 4-Aminobenzoate [cytosol] + H+ [cytosol]

4. 4-Hydroxybenzoate transport via proton symport
   4-hydroxybenzoate [extracellular space] + H+ [extracellular space] <-> 4-hydroxybenzoate [cytosol] + H+ [cytosol]

5. Acetaldehyde Reversible Transport
   acetaldehyde [extracellular space] <-> acetaldehyde [cytosol]

6. N-Acetyl-D-glucosamine transport via PEP:Pyr PTS
   N-acetyl-D-glucosamine [extracellular space] + Phosphoenolpyruvate [cytosol] -> N-acetyl-D-glucosamine 6-phosphate(2-) [cytosol] + pyruvate [cytosol]
   Genes: g.208650.CDS.1968 and unknown gene and g.208650.CDS.192 and g.208650.CDS.192

7. R acetoin diffusion
   (R)-Acetoin [extracellular space] <-> (R)-Acetoin [cytosol]

8. Acetate Reversible Transport via Proton Symport
   acetate [extracellular space] + H+ [extracellular space] <-> acetate [cytosol] + H+ [cytosol]

9. Adenosine Transport Cnt3
   Adenosine [extracellular space] + H+ [extracellular space] <-> Adenosine [cytosol] + H+ [cytosol]
   Genes: g.208650.CDS.1665

10. Adenosylcobalamin transport via ABC system
   Adenosylcobalamin [extracellular space] + ATP [cytosol] + H2O [cytosol] -> Adenosylcobalamin [cytosol] + ADP [cytosol] + H+ [cytosol] + phosphate [cytosol]
   Genes: unknown gene and g.208650.CDS.1898 and unknown gene

11. 2-oxoglutarate reversible transport via symport
   2-Oxoglutarate [extracellular space] + H+ [extracellular space] <-> 2-Oxoglutarate [cytosol] + H+ [cytosol]
   Genes: g.208650.CDS.1889 or g.208650.CDS.1916

12. L-alanyl-L-aspartate transport via ABC system
   L-alanyl-L-aspartate [extracellular space] + ATP [cytosol] + H2O [cytosol] -> ADP [cytosol] + L-alanyl-L-aspartate [cytosol] + H+ [cytosol] + phosphate [cytosol]
   Genes: g.208650.CDS.2338 or g.208650.CDS.2346 or g.208650.CDS.2261 or g.208650.CDS.1012 or (g.208650.CDS.2113 or g.208650.CDS.229)

13. L-alanyl-L-glutamine transport via ABC system
   L-alanyl-L-glutamine [extracellular space] + ATP [cytosol] + H2O [cytosol] -> ADP [cytosol] + L-alanyl-L-glutamine [cytosol] + H+ [cytosol] + phosphate [cytosol]
   Genes: g.208650.CDS.2338 or g.208650.CDS.2346 or g.208650.CDS.2261 or g.208650.CDS.1012 or (g.208650.CDS.2113 or g.208650.CDS.229)

14. L-alanyl-L-glutamate transport via ABC system
   L-alanyl-L-glutamate [extracellular space] + ATP [cytosol] + H2O [cytosol] -> ADP [cytosol] + L-alanyl-L-glutamate [cytosol] + H+ [cytosol] + phosphate [cytosol]
   Genes: g.208650.CDS.2338 or g.208650.CDS.2346 or g.208650.CDS.2261 or g.208650.CDS.1012 or (g.208650.CDS.229 or g.208650.CDS.2113)

15. L-alanylglycine transport via ABC system
   L-alanylglycine [extracellular space] + ATP [cytosol] + H2O [cytosol] -> ADP [cytosol] + L-alanylglycine [cytosol] + H+ [cytosol] + phosphate [cytosol]
   Genes: g.208650.CDS.2338 or g.208650.CDS.2346 or g.208650.CDS.2261 or g.208650.CDS.1012 or (g.208650.CDS.229 or g.208650.CDS.2113)

16. L-alanyl-L-histidine transport via ABC system
   L-alanyl-L-histidine [extracellular space] + ATP [cytosol] + H2O [cytosol] -> ADP [cytosol] + L-alanyl-L-histidine [cytosol] + H+ [cytosol] + phosphate [cytosol]
   Genes: g.208650.CDS.2338 or g.208650.CDS.2346 or g.208650.CDS.2261 or g.208650.CDS.1012 or (g.208650.CDS.2113 or g.208650.CDS.229)

17. L-alanyl-L-leucine transport via ABC system
   L-alanyl-L-leucine [extracellular space] + ATP [cytosol] + H2O [cytosol] -> ADP [cytosol] + L-alanyl-L-leucine [cytosol] + H+ [cytosol] + phosphate [cytosol]
   Genes: g.208650.CDS.2338 or g.208650.CDS.2346 or g.208650.CDS.2261 or g.208650.CDS.1012 or (g.208650.CDS.2113 or g.208650.CDS.229)

18. L-alanyl-L-threonine transport via ABC system
   L-alanyl-L-threonine [extracellular space] + ATP [cytosol] + H2O [cytosol] -> ADP [cytosol] + L-alanyl-L-threonine [cytosol] + H+ [cytosol] + phosphate [cytosol]
   Genes: g.208650.CDS.2338 or g.208650.CDS.2346 or g.208650.CDS.2261 or g.208650.CDS.1012 or (g.208650.CDS.2113 or g.208650.CDS.229)

19. L-Alanine Reversible Transport via Proton Symport
   L-alanine [extracellular space] + H+ [extracellular space] <-> L-alanine [cytosol] + H+ [cytosol]
   Genes: g.208650.CDS.2083

20. Alanine-Sodium symporter
   L-alanine [extracellular space] + Sodium [extracellular space] <-> L-alanine [cytosol] + Sodium [cytosol]
   Genes: g.208650.CDS.2172

21. arbutin transport via PEP:Pyr PTS
   Arbutin [extracellular space] + Phosphoenolpyruvate [cytosol] -> Arbutin 6-phosphate [cytosol] + pyruvate [cytosol]
   Genes: g.208650.CDS.1873 and g.208650.CDS.1968 and g.208650.CDS.1873 and unknown gene and g.208650.CDS.1873

22. L arginine transport in via proton symport
   L-argininium(1+) [extracellular space] + H+ [extracellular space] -> L-argininium(1+) [cytosol] + H+ [cytosol]

23. Y+Lat2 Utilized Transport
   L-argininium(1+) [extracellular space] + Ornithine [cytosol] <-> L-argininium(1+) [cytosol] + Ornithine [extracellular space]
   Genes: g.208650.CDS.1732 or g.208650.CDS.1740 or g.208650.CDS.1630

24. arsenobetaine transport in via ABC system
   Arsenobetaine [extracellular space] + ATP [cytosol] + H2O [cytosol] -> ADP [cytosol] + Arsenobetaine [cytosol] + H+ [cytosol] + phosphate [cytosol]
   Genes: unknown gene and g.208650.CDS.1609 and unknown gene

25. arsenobetaine transport in via proton symport
   Arsenobetaine [extracellular space] + H+ [extracellular space] <-> Arsenobetaine [cytosol] + H+ [cytosol]
   Genes: g.208650.CDS.2419

26. L-asparagine reversible transport via proton symport
   L-asparagine [extracellular space] + H+ [extracellular space] <-> L-asparagine [cytosol] + H+ [cytosol]

27. arsenite transport via diffusion
   arsenite [extracellular space] <-> arsenite [cytosol]
   Genes: g.208650.CDS.1772

28. Arsenate transport via permease
   arsenate [extracellular space] <-> arsenate [cytosol]
   Genes: g.208650.CDS.1772

29. L-aspartate reversible transport via proton symport
   L-aspartate(1-) [extracellular space] + H+ [extracellular space] <-> L-aspartate(1-) [cytosol] + H+ [cytosol]

30. Transport of (R)-3-hydroxybutanoate [extraorganism-cytosol](passive)
   (R)-3-hydroxybutyrate [extracellular space] <-> (R)-3-hydroxybutyrate [cytosol]
   Genes: g.208650.CDS.484

31. Biotin transport via ABC system
   ATP [cytosol] + Biotin [extracellular space] + H2O [cytosol] -> ADP [cytosol] + Biotin [cytosol] + H+ [cytosol] + phosphate [cytosol]
   Genes: g.208650.CDS.577

32. Calcium transport via proton antiport, irreversible
   calcium(2+) [extracellular space] + H+ [cytosol] -> calcium(2+) [cytosol] + H+ [extracellular space]
   Genes: unknown gene

33. Cob(1)alamin transport via ABC system, EC 3.6.3.33
   ATP [cytosol] + Cob(I)alamin [extracellular space] + H2O [cytosol] -> ADP [cytosol] + Cob(I)alamin [cytosol] + H+ [cytosol] + phosphate [cytosol]
   Genes: unknown genes and g.208650.CDS.1898 and unknown gene

34. Cob(II)alamin transport via ABC system
   ATP [cytosol] + Cob(II)alamin [extracellular space] + H2O [cytosol] -> ADP [cytosol] + Cob(II)alamin [cytosol] + H+ [cytosol] + phosphate [cytosol]
   Genes: unknown gene and g.208650.CDS.1898 and unknown gene

35. L-cysteinylglycine transport via ABC system
   ATP [cytosol] + L-cysteinylglycine [extracellular space] + H2O [cytosol] -> ADP [cytosol] + L-cysteinylglycine [cytosol] + H+ [cytosol] + phosphate [cytosol]
   Genes: g.208650.CDS.2338 or g.208650.CDS.2346 or g.208650.CDS.2261 or g.208650.CDS.1012 or (g.208650.CDS.2113 or g.208650.CDS.229)

36. choline transport via ABC system
   ATP [cytosol] + Choline [extracellular space] + H2O [cytosol] -> ADP [cytosol] + Choline [cytosol] + H+ [cytosol] + phosphate [cytosol]
   Genes: g.208650.CDS.1375 and g.208650.CDS.1818 and g.208650.CDS.1262 and g.208650.CDS.1380

37. choline transport via proton symport, reversible
   Choline [extracellular space] + H+ [extracellular space] <-> Choline [cytosol] + H+ [cytosol]
   Genes: g.208650.CDS.1924

38. Choline ABC transport
   ATP [cytosol] + Choline sulfate [extracellular space] + H2O [cytosol] -> ADP [cytosol] + Choline sulfate [cytosol] + H+ [cytosol] + phosphate [cytosol]
   Genes: g.208650.CDS.1818 and g.208650.CDS.1375 and g.208650.CDS.1380 and g.208650.CDS.1262

39. citrate-Mg transport in via proton symport
   Citrate-Mg [extracellular space] + H+ [extracellular space] -> Citrate-Mg [cytosol] + H+ [cytosol]
   Genes: g.208650.CDS.1243

40. CO2 Transporter via Diffusion
   CO2 [extracellular space] <-> CO2 [cytosol]
   Genes: unknown gene

41. cobalt transport in/out via permease (no H+)
   Co2+ [cytosol] <-> Co2+ [extracellular space]
   Genes: g.208650.CDS.434 or g.208650.CDS.1135 or g.208650.CDS.191

42. L-carnitine transport via ABC system
   ATP [cytosol] + L-Carnitine [extracellular space] + H2O [cytosol] -> ADP [cytosol] + L-Carnitine [cytosol] + H+ [cytosol] + phosphate [cytosol]
   Genes: g.208650.CDS.1262 and g.208650.CDS.1380 and g.208650.CDS.1375 and g.208650.CDS.1818

43. Crotono-betaine ABC transport
   ATP [cytosol] + crotonobetaine [extracellular space] + H2O [cytosol] -> ADP [cytosol] + crotonobetaine [cytosol] + H+ [cytosol] + phosphate [cytosol]
   Genes: unknown genes and g.208650.CDS.1609

44. L-cysteine transport via ABC system, EC 3.6.3.21
   ATP [cytosol] + L-cysteine [extracellular space] + H2O [cytosol] -> ADP [cytosol] + L-cysteine [cytosol] + H+ [cytosol] + phosphate [cytosol]
   Genes: g.208650.CDS.174

45. Cytidine Transport in via Proton Symport, Reversible
   Cytidine [extracellular space] + H+ [extracellular space] <-> Cytidine [cytosol] + H+ [cytosol]
   Genes: g.208650.CDS.1665

46. diacetyl transport out via proton antiport
   Diacetyl [cytosol] + H+ [extracellular space] -> Diacetyl [extracellular space] + H+ [cytosol]

47. deoxyadenosine transport in via proton symport reversible
   2-deoxyadenosine [extracellular space] + H+ [extracellular space] <-> 2-deoxyadenosine [cytosol] + H+ [cytosol]
   Genes: g.208650.CDS.1665 and unknown gene

48. D-Alanine Transport via Proton Symport
   D-alanine [extracellular space] + H+ [extracellular space] <-> D-alanine [cytosol] + H+ [cytosol]
   Genes: (g.208650.CDS.660 or g.208650.CDS.1576 or g.208650.CDS.1267 or g.208650.CDS.1193) or g.208650.CDS.2083 or (unknown gene and (g.208650.CDS.660 or g.208650.CDS.1267 or g.208650.CDS.1576 or g.208650.CDS.1193))

49. deoxycytidine transport in via proton symport reversible
   Deoxycytidine [extracellular space] + H+ [extracellular space] <-> Deoxycytidine [cytosol] + H+ [cytosol]
   Genes: g.208650.CDS.1665

50. deoxyguanosine transport in via proton symport
   Deoxyguanosine [extracellular space] + H+ [extracellular space] -> Deoxyguanosine [cytosol] + H+ [cytosol]
   Genes: g.208650.CDS.1665

51. deoxyinosine transport in via proton symport
   Deoxyinosine [extracellular space] + H+ [extracellular space] -> Deoxyinosine [cytosol] + H+ [cytosol]
   Genes: g.208650.CDS.1665

52. Deoxyribose transport via ABC system
   ATP [cytosol] + 2-deoxy-D-ribose [extracellular space] + H2O [cytosol] -> ADP [cytosol] + 2-deoxy-D-ribose [cytosol] + H+ [cytosol] + phosphate [cytosol]
   Genes: g.208650.CDS.1110 and unknown genes

53. d_Serine transport via proton symport
   H+ [extracellular space] + D-serine [extracellular space] <-> H+ [cytosol] + D-serine [cytosol]
   Genes: g.208650.CDS.1267 or g.208650.CDS.1576 or g.208650.CDS.1193 or g.208650.CDS.660

54. deoxyuridine transport in via proton symport
   Deoxyuridine [extracellular space] + H+ [extracellular space] -> Deoxyuridine [cytosol] + H+ [cytosol]
   Genes: g.208650.CDS.1665

55. D-Lactate Transport via Proton Symport
   H+ [extracellular space] + (R)-lactate [extracellular space] <-> H+ [cytosol] + (R)-lactate [cytosol]

56. Ethanol Reversible Transport
   ethanol [extracellular space] <-> ethanol [cytosol]

57. iron (II) transport via ABC system
   ATP [cytosol] + Fe2+ [extracellular space] + H2O [cytosol] -> ADP [cytosol] + Fe2+ [cytosol] + H+ [cytosol] + phosphate [cytosol]
   Genes: g.208650.CDS.1593 or g.208650.CDS.1858

58. Fe2 NAD oxidoreductase
   2 Fe2+ + H+ + NAD+ <-> 2 Fe3+ + NADH  (cytosol)
   Genes: g.208650.CDS.743

59. iron (III) transport via ABC system, EC 3.6.3.30
   ATP [cytosol] + Fe3+ [extracellular space] + H2O [cytosol] -> ADP [cytosol] + Fe3+ [cytosol] + H+ [cytosol] + phosphate [cytosol]
   Genes: unknown gene

60. iron III transport
   Fe3+ [extracellular space] -> Fe3+ [cytosol]
   Genes: g.208650.CDS.291 and g.208650.CDS.428

61. Ferrichrome transport via ABC module
   ATP [cytosol] + Ferrichrome [extracellular space] + H2O [cytosol] -> ADP [cytosol] + Ferrichrome [cytosol] + H+ [cytosol] + phosphate [cytosol]
   Genes: ((g.208650.CDS.1523 or g.208650.CDS.1400 or g.208650.CDS.1268) and (g.208650.CDS.1781 or g.208650.CDS.1666) and g.208650.CDS.1712) or (g.208650.CDS.2 and g.208650.CDS.342) or g.208650.CDS.792

62. iron (III) dicitrate transport via ABC system
   ATP [cytosol] + 2 Citrate [extracellular space] + Fe3+ [extracellular space] + H2O [cytosol] -> ADP [cytosol] + 2 Citrate [cytosol] + Fe3+ [cytosol] + H+ [cytosol] + phosphate [cytosol]
   Genes: g.208650.CDS.1623

63. formate transport in via proton symport
   Formate [extracellular space] + H+ [extracellular space] <-> Formate [cytosol] + H+ [cytosol]

64. D-fructose transport via PEP:Pyr PTS
   D-Fructose [extracellular space] + Phosphoenolpyruvate [cytosol] -> D-Fructose 1-phosphate [cytosol] + pyruvate [cytosol]
   Genes: g.208650.CDS.1604 and g.208650.CDS.1604 and g.208650.CDS.1604 and unknown gene and g.208650.CDS.1968

65. Galactitol transport via PEP:Pyr PTS
   galactitol [extracellular space] + Phosphoenolpyruvate [cytosol] -> Galactitol 1-phosphate [cytosol] + pyruvate [cytosol]
   Genes: unknown genes and g.208650.CDS.1968 and unknown genes

66. D-galactose transport via ABC system, EC 3.6.3.17
   ATP [cytosol] + D-Galactose [extracellular space] + H2O [cytosol] -> ADP [cytosol] + D-Galactose [cytosol] + H+ [cytosol] + phosphate [cytosol]

67. D-glucosamine transport via PEP:Pyr PTS
   D-Glucosamine [extracellular space] + Phosphoenolpyruvate [cytosol] -> D-Glucosamine 6-phosphate [cytosol] + pyruvate [cytosol]
   Genes: unknown gene and g.208650.CDS.1968

68. gbbtn[c] ABC transport
   ATP [cytosol] + gamma-butyrobetaine [extracellular space] + H2O [cytosol] -> ADP [cytosol] + gamma-butyrobetaine [cytosol] + H+ [cytosol] + phosphate [cytosol]
   Genes: unknown gene and g.208650.CDS.1609 and unknown gene

69. Glycoaldehydye reversible transport
   glycolaldehyde [extracellular space] <-> glycolaldehyde [cytosol]

70. D-gluconate transport via proton symport, reversible
   D-gluconate [extracellular space] + H+ [extracellular space] <-> D-gluconate [cytosol] + H+ [cytosol]
   Genes: g.208650.CDS.1291

71. D-glucose transport via ABC system, EC 3.6.3.17
   ATP [cytosol] + D-glucose [extracellular space] + H2O [cytosol] -> ADP [cytosol] + D-glucose [cytosol] + H+ [cytosol] + phosphate [cytosol]

72. D-glucose transport via PEP:Pyr PTS
   D-glucose [extracellular space] + Phosphoenolpyruvate [cytosol] -> D-Glucose 6-phosphate [cytosol] + pyruvate [cytosol]
   Genes: ((g.208650.CDS.1306 or g.208650.CDS.618) and g.208650.CDS.1306 and g.208650.CDS.1306) or (g.208650.CDS.1306 and g.208650.CDS.1968 and (g.208650.CDS.618 or g.208650.CDS.1306) and g.208650.CDS.1306 and unknown gene) or (g.208650.CDS.427 and g.208650.CDS.427)

73. L-glutamine reversible transport via proton symport
   L-glutamine [extracellular space] + H+ [extracellular space] <-> L-glutamine [cytosol] + H+ [cytosol]

74. L-glutamate transport via ABC system, EC 3.6.3.21
   ATP [cytosol] + L-glutamate(1-) [extracellular space] + H2O [cytosol] -> ADP [cytosol] + L-glutamate(1-) [cytosol] + H+ [cytosol] + phosphate [cytosol]
   Genes: g.208650.CDS.487

75. L-glutamate transport via proton symport, reversible
   L-glutamate(1-) [extracellular space] + H+ [extracellular space] <-> L-glutamate(1-) [cytosol] + H+ [cytosol]
   Genes: g.208650.CDS.129

76. Glycyl-L-asparagine transport via ABC system
   ATP [cytosol] + Glycyl-L-asparagine [extracellular space] + H2O [cytosol] -> ADP [cytosol] + Glycyl-L-asparagine [cytosol] + H+ [cytosol] + phosphate [cytosol]
   Genes: g.208650.CDS.2338 or g.208650.CDS.2346 or g.208650.CDS.2261 or g.208650.CDS.1012 or (g.208650.CDS.2113 or g.208650.CDS.229)

77. Glycyl-L-aspartate transport via ABC system
   ATP [cytosol] + Glycyl-L-aspartate [extracellular space] + H2O [cytosol] -> ADP [cytosol] + Glycyl-L-aspartate [cytosol] + H+ [cytosol] + phosphate [cytosol]
   Genes: g.208650.CDS.2338 or g.208650.CDS.2346 or g.208650.CDS.2261 or g.208650.CDS.1012 or (g.208650.CDS.2113 or g.208650.CDS.229)

78. Glycine betaine transport via ABC system
   ATP [cytosol] + glycine betaine [extracellular space] + H2O [cytosol] -> ADP [cytosol] + glycine betaine [cytosol] + H+ [cytosol] + phosphate [cytosol]
   Genes: (unknown gene and g.208650.CDS.1609 and unknown gene) or g.208650.CDS.1284 or g.208650.CDS.1609

79. Glycine betaine transport via proton symport, reversible
   glycine betaine [extracellular space] + H+ [extracellular space] <-> glycine betaine [cytosol] + H+ [cytosol]
   Genes: g.208650.CDS.2419

80. Gly-Cys ABC transporter
   ATP [cytosol] + Gly-Cys [extracellular space] + H2O [cytosol] -> ADP [cytosol] + Gly-Cys [cytosol] + H+ [cytosol] + phosphate [cytosol]
   Genes: g.208650.CDS.2338 or g.208650.CDS.2346 or g.208650.CDS.2261 or g.208650.CDS.1012 or (g.208650.CDS.229 or g.208650.CDS.2113)

81. Glycerol Transport via Channel
   Glycerol [cytosol] <-> Glycerol [extracellular space]
   Genes: g.208650.CDS.2217

82. Glycyl-L-glutamine transport via ABC system
   ATP [cytosol] + Glycyl-L-glutamine [extracellular space] + H2O [cytosol] -> ADP [cytosol] + Glycyl-L-glutamine [cytosol] + H+ [cytosol] + phosphate [cytosol]
   Genes: g.208650.CDS.2338 or g.208650.CDS.2346 or g.208650.CDS.2261 or g.208650.CDS.1012 or (g.208650.CDS.229 or g.208650.CDS.2113)

83. Glycyl-L-glutamate transport via ABC system
   ATP [cytosol] + Glycyl-L-glutamate [extracellular space] + H2O [cytosol] -> ADP [cytosol] + Glycyl-L-glutamate [cytosol] + H+ [cytosol] + phosphate [cytosol]
   Genes: g.208650.CDS.2338 or g.208650.CDS.2346 or g.208650.CDS.2261 or g.208650.CDS.1012 or (g.208650.CDS.229 or g.208650.CDS.2113)

84. Transport of Glycylleucine by the Apical Pept1 Amino Acid Transporters
   Glycylleucine [extracellular space] + H+ [extracellular space] -> Glycylleucine [cytosol] + H+ [cytosol]
   Genes: g.208650.CDS.2338 or g.208650.CDS.2346 or g.208650.CDS.2261 or g.208650.CDS.1012 or (g.208650.CDS.2113 or g.208650.CDS.229)

85. Glycyl-L-methionine transport via ABC system
   ATP [cytosol] + Glycyl-L-methionine [extracellular space] + H2O [cytosol] -> ADP [cytosol] + Glycyl-L-methionine [cytosol] + H+ [cytosol] + phosphate [cytosol]
   Genes: g.208650.CDS.2338 or g.208650.CDS.2346 or g.208650.CDS.2261 or g.208650.CDS.1012 or (g.208650.CDS.2113 or g.208650.CDS.229)

86. Glycyl-L-phenylalanine transport via ABC system
   ATP [cytosol] + Glycylphenylalanine [extracellular space] + H2O [cytosol] -> ADP [cytosol] + Glycylphenylalanine [cytosol] + H+ [cytosol] + phosphate [cytosol]
   Genes: g.208650.CDS.2338 or g.208650.CDS.2346 or g.208650.CDS.2261 or g.208650.CDS.1012 or (g.208650.CDS.229 or g.208650.CDS.2113)

87. Glycyl-L-proline transport via ABC system
   ATP [cytosol] + Glycylproline [extracellular space] + H2O [cytosol] -> ADP [cytosol] + Glycylproline [cytosol] + H+ [cytosol] + phosphate [cytosol]
   Genes: g.208650.CDS.2338 or g.208650.CDS.2346 or g.208650.CDS.2261 or g.208650.CDS.1012 or (g.208650.CDS.2113 or g.208650.CDS.229)

88. Glycyl-L-tyrosine transport via ABC system
   ATP [cytosol] + Glycyl-L-tyrosine [extracellular space] + H2O [cytosol] -> ADP [cytosol] + Glycyl-L-tyrosine [cytosol] + H+ [cytosol] + phosphate [cytosol]
   Genes: g.208650.CDS.2338 or g.208650.CDS.2346 or g.208650.CDS.2261 or g.208650.CDS.1012 or (g.208650.CDS.229 or g.208650.CDS.2113)

89. Glycine Reversible Transport via Proton Symport
   Glycine [extracellular space] + H+ [extracellular space] <-> Glycine [cytosol] + H+ [cytosol]
   Genes: g.208650.CDS.1193 or g.208650.CDS.1267 or g.208650.CDS.1576 or g.208650.CDS.660

90. oxidized glutathione irreversible uniport
   Oxidized glutathione [extracellular space] -> Oxidized glutathione [cytosol]
   Genes: unknown gene

91. guanine transport in via proton symport
   Guanine [extracellular space] + H+ [extracellular space] -> Guanine [cytosol] + H+ [cytosol]

92. H2O Transport via Diffusion
   H2O [extracellular space] <-> H2O [cytosol]
   Genes: unknown gene

93. h2s transport (diffusion)
   Hydrogen sulfide [extracellular space] <-> Hydrogen sulfide [cytosol]

94. Heme transport via ABC system, EC 3.6.3.41
   ATP [cytosol] + H2O [cytosol] + Protoheme [extracellular space] -> ADP [cytosol] + H+ [cytosol] + Protoheme [cytosol] + phosphate [cytosol]
   Genes: g.208650.CDS.792 and g.208650.CDS.342 and g.208650.CDS.2

95. L-histidine reversible transport via proton symport
   H+ [extracellular space] + L-histidine [extracellular space] <-> H+ [cytosol] + L-histidine [cytosol]

96. L-isoleucine reversible transport via proton symport
   H+ [extracellular space] + L-isoleucine [extracellular space] <-> H+ [cytosol] + L-isoleucine [cytosol]
   Genes: g.208650.CDS.1177 or g.208650.CDS.666

97. Indole-3-acetate transport in via proton symport reversible
   H+ [extracellular space] + indole-3-acetate [extracellular space] <-> H+ [cytosol] + indole-3-acetate [cytosol]

98. Inosine Transport in via Proton Symport, Reversible
   H+ [extracellular space] + Inosine [extracellular space] <-> H+ [cytosol] + Inosine [cytosol]
   Genes: g.208650.CDS.1665

99. Lactose transport via PEP:Pyr PTS
   Lactose [extracellular space] + Phosphoenolpyruvate [cytosol] -> Lactose 6-phosphate [cytosol] + pyruvate [cytosol]
   Genes: (g.208650.CDS.77 or g.208650.CDS.801) or g.208650.CDS.183 or (g.208650.CDS.77 or g.208650.CDS.801)

100. L-leucine reversible transport via proton symport
   H+ [extracellular space] + L-leucine [extracellular space] <-> H+ [cytosol] + L-leucine [cytosol]
   Genes: g.208650.CDS.1177 or g.208650.CDS.666

101. L-Lactate Reversible Transport via Proton Symport
   H+ [extracellular space] + (S)-lactate [extracellular space] <-> H+ [cytosol] + (S)-lactate [cytosol]
   Genes: g.208650.CDS.31

102. na1[c]/malate symporter
   (S)-malate(2-) [extracellular space] + Sodium [extracellular space] <-> (S)-malate(2-) [cytosol] + Sodium [cytosol]
   Genes: g.208650.CDS.1889

103. maltose transport via PEP:Pyr PTS
   Maltose [extracellular space] + Phosphoenolpyruvate [cytosol] -> Maltose 6-phosphate [cytosol] + pyruvate [cytosol]
   Genes: unknown gene and g.208650.CDS.427 and g.208650.CDS.1968 and g.208650.CDS.427

104. L malate transport in via proton symport
   H+ [extracellular space] + (S)-malate(2-) [extracellular space] -> H+ [cytosol] + (S)-malate(2-) [cytosol]
   Genes: g.208650.CDS.1889

105. D-mannose transport via PEP:Pyr PTS
   D-Mannose [extracellular space] + Phosphoenolpyruvate [cytosol] -> D-Mannose 6-phosphate [cytosol] + pyruvate [cytosol]
   Genes: g.208650.CDS.1968 and g.208650.CDS.1708 and unknown gene and g.208650.CDS.1708 and g.208650.CDS.1708

106. L-methionyl-L-alanine transport via ABC system
   ATP [cytosol] + H2O [cytosol] + L-methionyl-L-alanine [extracellular space] -> ADP [cytosol] + H+ [cytosol] + L-methionyl-L-alanine [cytosol] + phosphate [cytosol]
   Genes: g.208650.CDS.2338 or g.208650.CDS.2346 or g.208650.CDS.2261 or g.208650.CDS.1012 or (g.208650.CDS.2113 or g.208650.CDS.229)

107. D-methionine transport via ABC system
   ATP [cytosol] + H2O [cytosol] + D-Methionine [extracellular space] -> ADP [cytosol] + H+ [cytosol] + D-Methionine [cytosol] + phosphate [cytosol]
   Genes: g.208650.CDS.2074 and g.208650.CDS.2107 and unknown gene

108. L-methionine S-oxide transport via ABC system
   ATP [cytosol] + H2O [cytosol] + L-Methionine Sulfoxide [extracellular space] -> ADP [cytosol] + H+ [cytosol] + L-Methionine Sulfoxide [cytosol] + phosphate [cytosol]
   Genes: g.208650.CDS.2074 and g.208650.CDS.2107 and unknown gene

109. L-methionine-S-oxide reductase, reversible
   L-Methionine Sulfoxide + Reduced thioredoxin <-> H2O + L-methionine + Oxidized thioredoxin  (cytosol)
   Genes: g.208650.CDS.1822 or g.208650.CDS.2267 or g.208650.CDS.49

110. L-methionine reversible transport via proton symport
   H+ [extracellular space] + L-methionine [extracellular space] <-> H+ [cytosol] + L-methionine [cytosol]

111. L-methionine R-oxide transport via ABC system
   ATP [cytosol] + H2O [cytosol] + L-methionine-R-sulfoxide [extracellular space] -> ADP [cytosol] + H+ [cytosol] + L-methionine-R-sulfoxide [cytosol] + phosphate [cytosol]
   Genes: g.208650.CDS.2074 and unknown gene and g.208650.CDS.2107

112. L-methionine transport via ABC system
   ATP [cytosol] + H2O [cytosol] + L-methionine [extracellular space] -> ADP [cytosol] + H+ [cytosol] + L-methionine [cytosol] + phosphate [cytosol]
   Genes: g.208650.CDS.2107 and unknown gene and g.208650.CDS.2074

113. mannitol transport via PEP:Pyr PTS
   D-Mannitol [extracellular space] + Phosphoenolpyruvate [cytosol] -> D-Mannitol 1-phosphate [cytosol] + pyruvate [cytosol]
   Genes: g.208650.CDS.606 and g.208650.CDS.278 and g.208650.CDS.606 and g.208650.CDS.1968 and unknown gene

114. manganese transport via ABC system, EC 3.6.3.35
   ATP [cytosol] + H2O [cytosol] + Mn2+ [extracellular space] -> ADP [cytosol] + H+ [cytosol] + Mn2+ [cytosol] + phosphate [cytosol]
   Genes: g.208650.CDS.1311 and unknown gene and g.208650.CDS.1430 and g.208650.CDS.1570

115. manganese transport in via proton symport
   H+ [extracellular space] + Mn2+ [extracellular space] -> H+ [cytosol] + Mn2+ [cytosol]
   Genes: g.208650.CDS.2224

116. Nicotinic acid transport by proton symport reversible
   H+ [cytosol] + Nicotinate [cytosol] <-> H+ [extracellular space] + Nicotinate [extracellular space]

117. sodium transport out via proton antiport
   H+ [extracellular space] + Sodium [cytosol] -> H+ [cytosol] + Sodium [extracellular space]
   Genes: (g.208650.CDS.2192 or g.208650.CDS.1296) or g.208650.CDS.1250 or (g.208650.CDS.2154 or g.208650.CDS.1693) or (g.208650.CDS.2215 or g.208650.CDS.1149) or (g.208650.CDS.1798 or g.208650.CDS.2199) or (g.208650.CDS.2167 or g.208650.CDS.1904) or (g.208650.CDS.1998 or g.208650.CDS.1420 or g.208650.CDS.962) or (g.208650.CDS.861 and (g.208650.CDS.1998 or g.208650.CDS.1420 or g.208650.CDS.962)) or (g.208650.CDS.2042 or g.208650.CDS.1568) or (g.208650.CDS.1057 or g.208650.CDS.2190)

118. Transport of Ammonium ion
   Ammonium [extracellular space] <-> Ammonium [cytosol]

119. nickel transport via ABC system, EC 3.6.3.24
   ATP [cytosol] + H2O [cytosol] + nickel [extracellular space] -> ADP [cytosol] + H+ [cytosol] + nickel [cytosol] + phosphate [cytosol]
   Genes: g.208650.CDS.1431

120. nitrate transport in via proton symport
   H+ [extracellular space] + Nitrate [extracellular space] -> H+ [cytosol] + Nitrate [cytosol]
   Genes: g.208650.CDS.788

121. O2 Transport (Diffusion)
   O2 [extracellular space] <-> O2 [cytosol]
   Genes: unknown gene

122. L-phenylalanine reversible transport via proton symport
   H+ [extracellular space] + L-phenylalanine [extracellular space] <-> H+ [cytosol] + L-phenylalanine [cytosol]

123. phosphate transport via ABC system, EC 3.6.3.27
   ATP [cytosol] + H2O [cytosol] + phosphate [extracellular space] -> ADP [cytosol] + H+ [cytosol] + 2 phosphate [cytosol]
   Genes: g.208650.CDS.2181 and g.208650.CDS.2108 and g.208650.CDS.2086 and g.208650.CDS.2268

124. Transport of Orthophosphate
   H+ [extracellular space] + phosphate [extracellular space] <-> H+ [cytosol] + phosphate [cytosol]
   Genes: g.208650.CDS.1719

125. propionate transporter, irreversible
   propionate [cytosol] -> propionate [extracellular space]

126. Diphosphate export via proton symport
   H+ [cytosol] + Diphosphate [cytosol] -> H+ [extracellular space] + Diphosphate [extracellular space]
   Genes: g.208650.CDS.1719

127. Transport of Proline via Pat4
   L-proline [extracellular space] <-> L-proline [cytosol]
   Genes: g.208650.CDS.1513

128. L-proline transport via ABC system
   ATP [cytosol] + H2O [cytosol] + L-proline [extracellular space] -> ADP [cytosol] + H+ [cytosol] + phosphate [cytosol] + L-proline [cytosol]
   Genes: g.208650.CDS.1284

129. L proline transport in via proton symport
   H+ [extracellular space] + L-proline [extracellular space] -> H+ [cytosol] + L-proline [cytosol]
   Genes: g.208650.CDS.1513

130. Na+/Proline-L Symporter
   Sodium [extracellular space] + L-proline [extracellular space] -> Sodium [cytosol] + L-proline [cytosol]
   Genes: g.208650.CDS.344

131. Putrescine-ABC transport, EC 3.6.3.31
   ATP [cytosol] + H2O [cytosol] + Putrescine [extracellular space] -> ADP [cytosol] + H+ [cytosol] + phosphate [cytosol] + Putrescine [cytosol]
   Genes: g.208650.CDS.1988 and g.208650.CDS.2047 and unknown gene and g.208650.CDS.2161 and unknown gene and g.208650.CDS.1997 and unknown gene

132. Pyridoxamine transport via ECF transporter
   ATP [cytosol] + H2O [cytosol] + Pyridoxamine [extracellular space] -> ADP [cytosol] + H+ [cytosol] + phosphate [cytosol] + Pyridoxamine [cytosol]

133. Pyridoxine transport via ECF transporter
   ATP [cytosol] + H2O [cytosol] + Pyridoxine [extracellular space] -> ADP [cytosol] + H+ [cytosol] + phosphate [cytosol] + Pyridoxine [cytosol]

134. Pyridoxal transport via ECF transporter
   ATP [cytosol] + H2O [cytosol] + Pyridoxal [extracellular space] -> ADP [cytosol] + H+ [cytosol] + phosphate [cytosol] + Pyridoxal [cytosol]

135. riboflavin transport in via proton symport reversible
   H+ [extracellular space] + Riboflavin [extracellular space] <-> H+ [cytosol] + Riboflavin [cytosol]
   Genes: g.208650.CDS.231

136. salicin transport via PEP:Pyr PTS
   Phosphoenolpyruvate [cytosol] + Salicin [extracellular space] -> pyruvate [cytosol] + Salicin 6-phosphate [cytosol]
   Genes: g.208650.CDS.1873 and g.208650.CDS.1873 and unknown gene and g.208650.CDS.1968 and g.208650.CDS.1873

137. D sorbitol transport via PEPPyr PTS
   Phosphoenolpyruvate [cytosol] + D-glucitol [extracellular space] -> pyruvate [cytosol] + D-Sorbitol 6-phosphate [cytosol]
   Genes: unknown genes and g.208650.CDS.1968 and unknown gene

138. L-serine reversible transport via proton symport
   H+ [extracellular space] + L-serine [extracellular space] <-> H+ [cytosol] + L-serine [cytosol]
   Genes: g.208650.CDS.1193 or g.208650.CDS.1267 or g.208650.CDS.1576 or g.208650.CDS.660

139. sulfate transport in via proton symport
   H+ [extracellular space] + sulfate [extracellular space] <-> H+ [cytosol] + sulfate [cytosol]
   Genes: g.208650.CDS.560 or g.208650.CDS.1026

140. spermidine transport via ABC system, EC 3.6.3.31
   ATP [cytosol] + H2O [cytosol] + Spermidine [extracellular space] -> ADP [cytosol] + H+ [cytosol] + phosphate [cytosol] + Spermidine [cytosol]
   Genes: g.208650.CDS.1997 and unknown genes and g.208650.CDS.2161 and g.208650.CDS.2047 and g.208650.CDS.1988 and unknown gene

141. succinate transport via proton symport
   H+ [extracellular space] + Succinate [extracellular space] <-> H+ [cytosol] + Succinate [cytosol]

142. sucrose transport via PEP:Pyr PTS
   Phosphoenolpyruvate [cytosol] + Sucrose [extracellular space] -> pyruvate [cytosol] + Sucrose 6-phosphate [cytosol]
   Genes: g.208650.CDS.633 and g.208650.CDS.633 and g.208650.CDS.1968 and unknown gene

143. Thymidine Transport in via Proton Symport Reversible
   H+ [extracellular space] + Thymidine [extracellular space] <-> H+ [cytosol] + Thymidine [cytosol]
   Genes: g.208650.CDS.1665

144. thiamine transport via ABC system
   ATP [cytosol] + H2O [cytosol] + Thiamin [extracellular space] -> ADP [cytosol] + H+ [cytosol] + phosphate [cytosol] + Thiamin [cytosol]
   Genes: g.208650.CDS.2305 and g.208650.CDS.2242 and unknown gene

145. L-threonine reversible transport via proton symport
   H+ [extracellular space] + L-threonine [extracellular space] <-> H+ [cytosol] + L-threonine [cytosol]

146. trehalose transport via PEP:Pyr PTS, EC 2.7.1.69
   Phosphoenolpyruvate [cytosol] + Trehalose [extracellular space] -> pyruvate [cytosol] + alpha,alpha-Trehalose 6-phosphate [cytosol]
   Genes: unknown gene and g.208650.CDS.1717 and g.208650.CDS.1968 and g.208650.CDS.1717

147. L-tyrosine reversible transport via proton symport
   H+ [extracellular space] + L-tyrosine [extracellular space] <-> H+ [cytosol] + L-tyrosine [cytosol]

148. uracil transport in via proton symport
   H+ [extracellular space] + uracil [extracellular space] -> H+ [cytosol] + uracil [cytosol]
   Genes: g.208650.CDS.2234

149. Urea Transport via Facilitate Diffusion
   Urea [extracellular space] <-> Urea [cytosol]
   Genes: g.208650.CDS.623

150. Uridine Transport in via Proton Symport Reversible
   H+ [extracellular space] + Uridine [extracellular space] <-> H+ [cytosol] + Uridine [cytosol]
   Genes: g.208650.CDS.1665

151. L-valine reversible transport via proton symport
   H+ [extracellular space] + L-valine [extracellular space] <-> H+ [cytosol] + L-valine [cytosol]
   Genes: g.208650.CDS.666 or g.208650.CDS.1177

152. xanthine transport in via proton symport
   H+ [extracellular space] + Xanthine [extracellular space] -> H+ [cytosol] + Xanthine [cytosol]
   Genes: g.208650.CDS.1542

153. zinc transport via ABC system, EC 3.6.3.5
   ATP [cytosol] + H2O [cytosol] + Zinc [extracellular space] -> ADP [cytosol] + H+ [cytosol] + phosphate [cytosol] + Zinc [cytosol]
   Genes: g.208650.CDS.888 and g.208650.CDS.390 and g.208650.CDS.19

154. Major Facilitator (Mfs) Tcdb:2.A.18.6.3
   L-glutamate(1-) [extracellular space] + Sodium [extracellular space] -> L-glutamate(1-) [cytosol] + Sodium [cytosol]
   Genes: g.208650.CDS.129 or g.208650.CDS.856

155. Major Facilitator(MFS) TCDB:2.A.1.14.6
   Chloride [extracellular space] <-> Chloride [cytosol]
   Genes: unknown gene

156. Copper transport via ABC system, EC 3.6.3.4
   ATP [cytosol] + Cu2+ [extracellular space] + H2O [cytosol] -> ADP [cytosol] + Cu2+ [cytosol] + H+ [cytosol] + phosphate [cytosol]
   Genes: g.208650.CDS.1171

157. Copper export via ATPase, EC 3.6.3, 3.6.3.4
   ATP [cytosol] + Cu2+ [cytosol] + H2O [cytosol] -> ADP [cytosol] + Cu2+ [extracellular space] + H+ [cytosol] + phosphate [cytosol]
   Genes: g.208650.CDS.1171

158. potassium transport via uniport reversible (facilitated diffusion)
   potassium [extracellular space] <-> potassium [cytosol]
   Genes: g.208650.CDS.1715

159. potassium proton antiporter irreversible
   H+ [extracellular space] + potassium [cytosol] -> H+ [cytosol] + potassium [extracellular space]
   Genes: g.208650.CDS.2326 or g.208650.CDS.2272

160. L-lysine reversible transport via proton symport
   H+ [extracellular space] + L-lysinium(1+) [extracellular space] <-> H+ [cytosol] + L-lysinium(1+) [cytosol]
   Genes: g.208650.CDS.891 or g.208650.CDS.2018

161. L-lysine transport out via proton antiport (cytoplasm to extracellular)
   H+ [extracellular space] + L-lysinium(1+) [cytosol] -> H+ [cytosol] + L-lysinium(1+) [extracellular space]
   Genes: g.208650.CDS.1105

162. magnesium transport via ABC system, EC 3.6.3.2
   ATP [cytosol] + H2O [cytosol] + magnesium [extracellular space] -> ADP [cytosol] + H+ [cytosol] + magnesium [cytosol] + phosphate [cytosol]
   Genes: unknown gene

163. magnesium transport in/out via permease (no H+)
   magnesium [cytosol] <-> magnesium [extracellular space]
   Genes: g.208650.CDS.2148 or (g.208650.CDS.1135 or g.208650.CDS.191 or g.208650.CDS.434)

164. nitrite transport in via proton symport, reversible
   H+ [extracellular space] + Nitrite [extracellular space] <-> H+ [cytosol] + Nitrite [cytosol]
   Genes: g.208650.CDS.900 or g.208650.CDS.788

165. nitrate transport in via nitrite antiport
   Nitrite [cytosol] + Nitrate [extracellular space] -> Nitrite [extracellular space] + Nitrate [cytosol]

166. D-ribose transport out via ABC system
   ATP [cytosol] + H2O [cytosol] + D-ribose [cytosol] -> ADP [cytosol] + H+ [cytosol] + phosphate [cytosol] + D-ribose [extracellular space]
   Genes: unknown genes and g.208650.CDS.1110 and unknown gene

167. D-ribose transport via ABC system, EC 3.6.3.17
   ATP [cytosol] + H2O [cytosol] + D-ribose [extracellular space] -> ADP [cytosol] + H+ [cytosol] + phosphate [cytosol] + D-ribose [cytosol]
   Genes: (unknown gene and g.208650.CDS.1110 and unknown genes or g.208650.CDS.1591

Genes: g.208650.CDS.1968, g.208650.CDS.192, g.208650.CDS.1665, g.208650.CDS.1898, g.208650.CDS.1889, g.208650.CDS.1916, g.208650.CDS.2338, g.208650.CDS.2346, g.208650.CDS.2261, g.208650.CDS.1012, g.208650.CDS.2113, g.208650.CDS.229, g.208650.CDS.2083, g.208650.CDS.2172, g.208650.CDS.1873, g.208650.CDS.1609, g.208650.CDS.2419, g.208650.CDS.1772, g.208650.CDS.484, g.208650.CDS.577, g.208650.CDS.1375, g.208650.CDS.1818, g.208650.CDS.1262, g.208650.CDS.1380, g.208650.CDS.1924, g.208650.CDS.1243, g.208650.CDS.434, g.208650.CDS.1135, g.208650.CDS.191, g.208650.CDS.174, g.208650.CDS.1171, g.208650.CDS.660, g.208650.CDS.1576, g.208650.CDS.1267, g.208650.CDS.1193, g.208650.CDS.1110, g.208650.CDS.743, g.208650.CDS.1593, g.208650.CDS.1858, g.208650.CDS.291, g.208650.CDS.428, g.208650.CDS.1523, g.208650.CDS.1400, g.208650.CDS.1268, g.208650.CDS.1781, g.208650.CDS.1666, g.208650.CDS.1712, g.208650.CDS.2, g.208650.CDS.342, g.208650.CDS.792, g.208650.CDS.1623, g.208650.CDS.1604, g.208650.CDS.1291, g.208650.CDS.1306, g.208650.CDS.618, g.208650.CDS.427, g.208650.CDS.487, g.208650.CDS.129, g.208650.CDS.1284, g.208650.CDS.2217, g.208650.CDS.1177, g.208650.CDS.666, g.208650.CDS.1715, g.208650.CDS.2326, g.208650.CDS.2272, g.208650.CDS.77, g.208650.CDS.801, g.208650.CDS.183, g.208650.CDS.891, g.208650.CDS.2018, g.208650.CDS.1105, g.208650.CDS.31, g.208650.CDS.1708, g.208650.CDS.2074, g.208650.CDS.2107, g.208650.CDS.1822, g.208650.CDS.2267, g.208650.CDS.49, g.208650.CDS.2148, g.208650.CDS.606, g.208650.CDS.278, g.208650.CDS.1311, g.208650.CDS.1430, g.208650.CDS.1570, g.208650.CDS.2224, g.208650.CDS.2192, g.208650.CDS.1296, g.208650.CDS.1250, g.208650.CDS.2154, g.208650.CDS.1693, g.208650.CDS.2215, g.208650.CDS.1149, g.208650.CDS.1798, g.208650.CDS.2199, g.208650.CDS.2167, g.208650.CDS.1904, g.208650.CDS.1998, g.208650.CDS.1420, g.208650.CDS.962, g.208650.CDS.861, g.208650.CDS.2042, g.208650.CDS.1568, g.208650.CDS.1057, g.208650.CDS.2190, g.208650.CDS.1431, g.208650.CDS.900, g.208650.CDS.788, g.208650.CDS.2181, g.208650.CDS.2108, g.208650.CDS.2086, g.208650.CDS.2268, g.208650.CDS.1719, g.208650.CDS.1513, g.208650.CDS.344, g.208650.CDS.1988, g.208650.CDS.2047, g.208650.CDS.2161, g.208650.CDS.1997, g.208650.CDS.231, g.208650.CDS.1591, g.208650.CDS.560, g.208650.CDS.1026, g.208650.CDS.633, g.208650.CDS.2305, g.208650.CDS.2242, g.208650.CDS.1717, g.208650.CDS.2234, g.208650.CDS.623, g.208650.CDS.1542, g.208650.CDS.888, g.208650.CDS.390, g.208650.CDS.19, g.208650.CDS.856, g.208650.CDS.1732, g.208650.CDS.1740, g.208650.CDS.1630